One subsystem of KBase model GCF_000510265.1, a genome-scale metabolic model of Candidatus Endolissoclinum faulkneri L5: 9 reactions and 6 genes.
The model file names no subsystems; reactions are grouped by the subsystem or pathway that their identifiers have in BiGG, VMH, KEGG or MetaCyc, so a group may be only a fragment of its pathway.

1. D-ribulose 5-phosphate formate-lyase (L-3,4-dihydroxybutan-2-one 4-phosphate-forming), EC 4.1.99.12
   D-Ribulose5-phosphate => Formate + H+ + 3-4-dihydroxy-2-butanone4-phosphate  (cytosol)
   Genes: P856_RS01515 and P856_RS02390
   KEGG R07281

2. 5-amino-6-(D-ribitylamino)uracil butanedionetransferase, EC 2.5.1.78
   4--1-D-Ribitylamino-5-aminouracil + 3-4-dihydroxy-2-butanone4-phosphate <=> 2 H2O + Phosphate + H+ + 6-7-Dimethyl-8--1-D-ribityllumazine  (cytosol)
   Genes: P856_RS02395
   KEGG R04457

3. 6,7-Dimethyl-8-(1-D-ribityl)lumazine:6,7-dimethyl-8-(1-D-ribityl)lumazine 2,3-butanediyltransferase, EC 2.5.1.9
   H+ + 2 6-7-Dimethyl-8--1-D-ribityllumazine => Riboflavin + 4--1-D-Ribitylamino-5-aminouracil  (cytosol)
   Genes: P856_RS02385
   KEGG R00066

4. ATP:riboflavin 5'-phosphotransferase, EC 2.7.1.26
   ATP + Riboflavin <=> ADP + FMN + H+  (cytosol)
   Genes: P856_RS03980
   KEGG R00549

5. ATP:FMN adenylyltransferase, EC 2.7.7.2
   ATP + FMN => PPi + FAD  (cytosol)
   Genes: P856_RS03980
   KEGG R00161

6. GTP 7,8-8,9-dihydrolase (diphosphate-forming), EC 3.5.4.25
   3 H2O + GTP => PPi + Formate + 3 H+ + 2,5-Diamino-6-(5'-phosphoribosylamino)-4-pyrimidineone  (cytosol)
   Genes: P856_RS01515 and P856_RS02390
   KEGG R00425

7. 2,5-Diamino-6-hydroxy-4-(5-phosphoribosylamino)-pyrimidine 2-aminohydrolase, EC 3.5.4.26
   H2O + H+ + 2,5-Diamino-6-(5'-phosphoribosylamino)-4-pyrimidineone => NH3 + 5-Amino-6--5-phosphoribosylaminouracil  (cytosol)
   Genes: P856_RS02380
   KEGG R03459

8. 5-amino-6-(5-phosphoribitylamino)uracil:NADP+ 1'-oxidoreductase, EC 1.1.1.193
   NADP + 5-Amino-6--5-phosphoribitylaminouracil <=> NADPH + H+ + 5-Amino-6--5-phosphoribosylaminouracil  (cytosol)
   Genes: P856_RS02380
   KEGG R03458

9. pyrimidine phosphatase, EC 3.1.3.-, 3.1.3.104
   H2O + 5-Amino-6--5-phosphoribitylaminouracil => Phosphate + 4--1-D-Ribitylamino-5-aminouracil  (cytosol)
   KEGG R07280

Genes: P856_RS01515, P856_RS02390, P856_RS03980, P856_RS02395, P856_RS02385, P856_RS02380

Subsystem: Riboflavin metabolism